Purine metabolism in Campylobacter fetus subsp. testudinum Sp3
Subsystem of 1244529.3 (emmamglass/Bacterial_Pathogens_GENRE_Database), a genome-scale metabolic model of Campylobacter fetus subsp. testudinum Sp3. It holds 67 reactions and 77 genes.
The model file names no subsystems; reactions are grouped by the subsystem or pathway that their identifiers have in BiGG, VMH, KEGG or MetaCyc, so a group may be only a fragment of its pathway.
The model names genes by KEGG entries, such as marm:YQ22_15820. These are probably homologs, not this organism's own genes.

reaction | equation | compartment | EC | gene rule | PMID
rxn35431_c: APS:ATP adenylyltransferase | APS + ATP → Sulfate + AppppA + H+ | cytosol | 2.7.7.53 | marm:YQ22_15820 or camp:CFT03427_0644 | -
rxn00133_c: P1,P4-Bis(5'-Adenosyl)-Tetraphosphate Adenylohydrolase | H2O + AppppA ⇌ ATP + AMP + H+ | cytosol | 3.6.1.17, 3.6.1.61 | nox:C5F49_07400 | -
rxn35428_c: ADP:ATP adenylyltransferase | ATP + ADP → Phosphate + H+ + AppppA | cytosol | 2.7.7.53 | marm:YQ22_15820 or camp:CFT03427_0644 | -
rxn31973_c: 5'-Nucleotidase | H2O + AMP → Adenosine + Phosphate | cytosol | 3.1.3.5 | camp:CFT03427_1697 or mdv:C5Q96_06450 or cfp:CR44_01670 | -
rxn33474_c: 2'-Deoxyadenosine 5'-monophosphate phosphohydrolase | dAMP + H2O → Deoxyadenosine + Phosphate | cytosol | 3.1.3.5 | camp:CFT03427_1697 or mdv:C5Q96_06450 or cfp:CR44_01670 or fsa:C5Q98_00870 | -
rxn38266_c: AMP polynucleotidylexotransferase | PPi → ATP | cytosol | 2.7.7.19, 2.7.7.48, 2.7.7.6 | camp:CFT03427_0060 or cfp:CR44_06485 or camp:CFT03427_1280 or camp:CFT03427_1184 | -
rxn05846_c: Gtp:Rna Guanylyltransferase (Dna-Directed) | PPi → GTP | cytosol | 2.7.7.48, 2.7.7.6 | camp:CFT03427_0060 or cfp:CR44_06485 or camp:CFT03427_1280 or camp:CFT03427_1184 | -
rxn38024_c: ADENPRIBOSYLTRAN-RXN | Adenine + PRPP → PPi + AMP + H+ | cytosol | 2.4.2.7, 2.4.2.8 | camp:CFT03427_1147 or syf:Synpcc7942_2454 | -
rxn32386_c: Diphosphate 5-Phospho-Alpha-D-Ribosyltransferase | Guanine + PRPP → PPi + H+ + GMP | cytosol | 2.4.2.22, 2.4.2.7, 2.4.2.8 | camp:CFT03427_1147 or syf:Synpcc7942_2454 or camp:CFT03427_0586 | -
rxn30908_c: 5'-AMP nucleotidase | GMP + H2O ⇌ Guanosine + Phosphate | cytosol | 3.1.3.5 | camp:CFT03427_1697 or mdv:C5Q96_06450 or cfp:CR44_01670 | -
rxn32176_c: Guanylate Kinase | ATP + H+ + GMP ⇌ ADP + GDP | cytosol | 2.7.4.8 | camp:CFT03427_1400 | -
rxn03039_c: 1-(5'-Phosphoribosyl)-5-Amino-4-Imidazolecarboxamide:Pyrophosphate Phosphoribosyltransferase | 5-Amino-4-imidazolecarboxyamide + PRPP → AICAR + PPi + H+ | cytosol | 2.4.2.7 | camp:CFT03427_1147 or syf:Synpcc7942_2454 | -
rxn35698_c: 6-N-(1,2-Dicarboxyethyl)Amp Amp-Lyase | SAICAR ⇌ Fumarate + AICAR | cytosol | 4.3.2.2 | camp:CFT03427_1758 | -
rxn27708_c: 6-N-(1,2-dicarboxyethyl)AMP AMP-lyase | Adenylosuccinate ⇌ AMP + Fumarate | cytosol | 4.3.2.2 | camp:CFT03427_1758 | -
rxn27692_c: 10-Formyltetrahydrofolate:5'-phosphoribosyl-5-amino-4- | 10-Formyltetrahydrofolate + AICAR ⇌ FAICAR + Tetrahydrofolate | cytosol | 2.1.2.3 | camp:CFT03427_0563 | -
rxn32750_c: Phosphoribosylglycinamide Formyltransferase | 10-Formyltetrahydrofolate + GAR ⇌ H+ + Tetrahydrofolate + N-Formyl-GAR | cytosol | 2.1.2.2 | pmc:P9515_10891 or camp:CFT03427_1640 | -
rxn32174_c: Phosphoribosylformylglycinamidine Synthase | N-Formyl-GAR + H2O + ATP + L-Glutamine → ADP + Phosphate + L-Glutamate + H+ + 5'-Phosphoribosylformylglycinamidine | cytosol | 6.3.5.3 | cby:CLM_2887 or tnr:Thena_1233 or hco:LOKO_01542 | -
rxn32851_c: Phosphoribosylformylglycinamidine Cyclo-Ligase | 5'-Phosphoribosylformylglycinamidine + ATP ⇌ AIR + ADP + Phosphate + H+ | cytosol | 6.3.3.1 | camp:CFT03427_1716 | -
rxn30710_c: IMP 1,2-hydrolase (decyclizing) | FAICAR → H2O + IMP | cytosol | 2.1.2.3, 3.5.4.10 | camp:CFT03427_0563 | -
rxn30907_c: 5'-AMP nucleotidase | IMP + H2O ⇌ Inosine + Phosphate | cytosol | 3.1.3.5, 3.1.3.99 | camp:CFT03427_1697 or mdv:C5Q96_06450 or cfp:CR44_01670 | -
rxn27686_c: ADENYLOSUCCINATE-SYNTHASE-RXN | GTP + L-Aspartate + IMP → Phosphate + GDP + 2 H+ + Adenylosuccinate | cytosol | 6.3.4.4 | camp:CFT03427_0379 | -
rxn27944_c: IMP dehydrogenase | H2O + NAD + IMP ⇌ NADH + H+ + XMP | cytosol | 1.1.1.205 | fcn:FN3523_0610 or camp:CFT03427_0615 | -
rxn33762_c: Xanthosine 5'-Phosphate Phosphohydrolase | XMP + H2O → Xanthosine + Phosphate | cytosol | 3.1.3.5 | camp:CFT03427_1697 or mdv:C5Q96_06450 or cfp:CR44_01670 | -
rxn27919_c: Gmp Synthetase | ATP + NH3 + XMP → PPi + AMP + 3 H+ + GMP | cytosol | 6.3.4.1, 6.3.5.2 | camp:CFT03427_1241 or sula:BFU36_10930 | -
rxn38134_c: GMP synthase | H2O + ATP + L-Glutamine + XMP → PPi + AMP + L-Glutamate + 3 H+ + GMP | cytosol | 6.3.5.2 | camp:CFT03427_1241 or sula:BFU36_10930 | -
rxn33490_c: Sulfate Adenylyltransferase | PPi + APS → ATP + Sulfate | cytosol | 2.7.7.4 | rpe:RPE_1761 or fpla:A4U99_03100 or bra:BRADO1063 or camp:CFT03427_0416 or bbt:BBta_6984 or pmob:HG718_01310 or cad:Curi_c25190 or ccoi:YSU_00810 or paco:AACT_2993 | -
rxn27688_c: Adenylylsulfate Kinase | ATP + APS ⇌ 3-phosphoadenylylsulfate + ADP + H+ | cytosol | 2.7.1.25 | rpe:RPE_1761 or fpla:A4U99_03100 or bra:BRADO1063 or bbt:BBta_6984 or pmob:HG718_01310 or cad:Curi_c25190 | -
rxn05816_c: Deoxyadenosine 5'-Triphosphate:Dna Deoxynucleotidyltransferase (Dna-Directed) | PPi → dATP | cytosol | 2.7.7.7 | camp:CFT03427_0236 or camp:CFT03427_1216 or rgn:RGna_12450 or camp:CFT03427_1107 or camp:CFT03427_0863 or eti:RSTT_250 or camp:CFT03427_1091 or rbar:AWN76_001780 or camp:CFT03427_1386 or camp:CFT03427_0002 or mpz:Marpi_0070 or tba:TERMP_01623 | -
rxn31847_c: Dadp Phosphotransferase | ATP + dADP ⇌ ADP + dATP | cytosol | 2.7.4.6 | camp:CFT03427_0240 | -
rxn35439_c: dATP:pyruvate 2-O-phosphotransferase | Phosphoenolpyruvate + H+ + dADP ⇌ Pyruvate + dATP | cytosol | 2.7.1.40 | camp:CFT03427_0633 | -
rxn35442_c: GTP:pyruvate 2-O-phosphotransferase | GDP + Phosphoenolpyruvate + H+ ⇌ Pyruvate + GTP | cytosol | 2.7.1.40 | camp:CFT03427_0633 | -
rxn35430_c: dATP:pyruvate O2-phosphotransferase | Phosphoenolpyruvate + H+ + dGDP ⇌ Pyruvate + dGTP | cytosol | 2.7.1.40 | camp:CFT03427_0633 | -
rxn32974_c: 2'-Deoxyguanosine 5'-triphosphate diphosphohydrolase | H2O + dGTP → PPi + 2 H+ + dGMP | cytosol | 3.6.1.-, 3.6.1.19 | cfp:CR44_01415 | -
rxn32378_c: 2'-Deoxyguanosine 5'-monophosphate phosphohydrolase | dGMP + H2O → Deoxyguanosine + Phosphate | cytosol | 3.1.3.5 | camp:CFT03427_1697 or mdv:C5Q96_06450 or cfp:CR44_01670 or fsa:C5Q98_00870 | -
rxn32939_c: Dgmp Phosphotransferase | ATP + H+ + dGMP ⇌ ADP + dGDP | cytosol | 2.7.4.12, 2.7.4.8 | camp:CFT03427_1400 | -
rxn30429_c: 2'-Deoxyguanosine 5'-diphosphate:oxidized-thioredoxin | GDP + trdrd ⇌ dGDP + H2O + trdox | cytosol | 1.17.4.1 | camp:CFT03427_0027 or camp:CFT03427_1759 or fma:FMG_1316 | -
rxn33383_c: Dgdp Phosphotransferase | ATP + dGDP ⇌ ADP + dGTP | cytosol | 2.7.4.6 | camp:CFT03427_0240 | -
rxn30428_c: 2'-Deoxyadenosine 5'-diphosphate:oxidized-thioredoxin | ADP + trdrd ⇌ dADP + H2O + trdox | cytosol | 1.17.4.1 | camp:CFT03427_0027 or camp:CFT03427_1759 or fma:FMG_1316 | -
rxn32473_c: Atp:Damp Phosphotransferase | ATP + H+ + dAMP ⇌ ADP + dADP | cytosol | 2.7.4.11, 2.7.4.3 | camp:CFT03427_1175 | -
rxn05817_c: Deoxyguanosine 5'-Triphosphate:Dna Deoxynucleotidyltransferase (Dna-Directed) | PPi → dGTP | cytosol | 2.7.7.7 | camp:CFT03427_0236 or camp:CFT03427_1216 or rgn:RGna_12450 or camp:CFT03427_1107 or camp:CFT03427_0863 or eti:RSTT_250 or camp:CFT03427_1091 or rbar:AWN76_001780 or camp:CFT03427_1386 or camp:CFT03427_0002 or mpz:Marpi_0070 or tba:TERMP_01623 | -
rxn28560_c: Adp-Ribose Pyrophosphatase | ADPribose + H2O → ribose-5-phosphate + AMP + 2 H+ | cytosol | 3.6.1.-, 3.6.1.13, 3.6.1.21 | flm:MY04_0599 | -
rxn38233_c: 3.6.4.9-RXN | H2O + ATP → ADP + Phosphate + H+ | cytosol | 3.6.1.15, 3.6.1.3, 3.6.1.5 | rub:GBA63_18945 or camp:CFT03427_1383 or dde:Dde_0495 or camp:CFT03427_0429 | -
rxn35429_c: Adenylate Cyclase, Nucleus | ATP → cAMP + PPi + H+ | cytosol | 4.6.1.1 | len:LEP3755_10520 or sulr:B649_05835 or cuh:BJN34_13380 or caa:Caka_1493 or rhl:LPU83_pLPU83d0820 | -
rxn35432_c: Adenosine 3',5'-Phosphate 5'-Nucleotidohydrolase, Nucleus | H2O + cAMP → AMP + H+ | cytosol | 3.1.4.17, 3.1.4.53 | nga:Ngar_c25140 | -
rxn35443_c: Guanylate Cyclase, Nucleus | GTP → cGMP + PPi + H+ | cytosol | 4.6.1.1, 4.6.1.2 | len:LEP3755_10520 or sulr:B649_05835 or cuh:BJN34_13380 or caa:Caka_1493 or rhl:LPU83_pLPU83d0820 | -
rxn33568_c: GTP diphosphohydrolase (diphosphate-forming) | H2O + GTP → PPi + 2 H+ + GMP | cytosol | 3.6.1.19, 3.6.1.8 | cfp:CR44_01415 | -
rxn33573_c: ATP:IDP phosphotransferase | IDP + ATP ⇌ ADP + ITP | cytosol | 2.7.4.6 | camp:CFT03427_0240 | -
rxn32148_c: Inosine 5'-triphosphate pyrophosphohydrolase | ITP + H2O → PPi + 2 H+ + IMP | cytosol | 3.6.1.-, 3.6.1.19, 3.6.1.8 | cfp:CR44_01415 | -
rxn14393_c: ATP:ADP phosphatransferase | → | several | - | camp:CFT03427_0240 | - Closed in the default model.
rxn33024_c: Gdp Phosphotransferase | ATP + GDP ⇌ ADP + GTP | cytosol | 2.7.4.6 | camp:CFT03427_0240 | -
rxn02517_c: Atp:Didp Phosphotransferase | dIDP + ATP ⇌ dITP + ADP | cytosol | 2.7.4.6 | camp:CFT03427_0240 | -
rxn02518_c: 2'-Deoxyinosine-5'-triphosphate pyrophosphohydrolase | dITP + H2O → dIMP + PPi + 2 H+ | cytosol | 3.6.1.-, 3.6.1.19 | cfp:CR44_01415 | -
rxn33891_c: ATP Pyrophosphatase | H2O + ATP → PPi + AMP + 2 H+ | cytosol | 3.6.1.8 | nah:F5544_28270 | -
rxn02020_c: P1,P4-Bis(5'-nucleosyl)-tetraphosphate nucleotidohydrolase | XppppX + H2O → H+ + XMP + XTP | cytosol | 3.6.1.17 | nox:C5F49_07400 | -
rxn01962_c: XTP pyrophosphohydrolase | XTP + H2O → PPi + 2 H+ + XMP | cytosol | 3.6.1.-, 3.6.1.19, 3.6.1.66 | cfp:CR44_01415 | -
rxn32324_c: Bis(5'-Nucleosyl)-Tetraphosphatase (Asymmetrical) | GppppG + H2O → GTP + H+ + GMP | cytosol | 3.6.1.17 | nox:C5F49_07400 | -
rxn05844_c: Polyribonucleotide:Phosphate Guanylyltransferase | Phosphate → GDP | cytosol | 2.7.7.8 | camp:CFT03427_1234 | -
rxn05842_c: Polyribonucleotide:Phosphate Adenylyltransferase | Phosphate → ADP | cytosol | 2.7.7.8 | camp:CFT03427_1234 | -
rxn05115_c: 5-carboxyamino-1-(5-phospho-D-ribosyl)imidazole carboxymutase | 5'-Phosphoribosyl-4-carboxy-5-aminoimidazole → 5-phosphoribosyl-5-carboxyaminoimidazole + H+ | cytosol | 5.4.99.18 | camp:CFT03427_1028 | -
rxn27685_c: Adenylokinase | ATP + AMP + H+ ⇌ 2 ADP | cytosol | 2.7.4.3 | camp:CFT03427_1175 | -
rxn33193_c: Gtp Diphosphokinase | ATP + GTP ⇌ AMP + 2 H+ + Guanosine 5'-triphosphate,3'-diphosphate | cytosol | 2.7.6.5 | camp:CFT03427_1183 | -
rxn33412_c: Guanosine-5'-Triphosphate,3'-Diphosphate Pyrophosphatase | Guanosine 5'-triphosphate,3'-diphosphate + H2O → Guanosine 3',5'-bis(diphosphate) + Phosphate + H+ | cytosol | 3.6.1.11, 3.6.1.40 | camp:CFT03427_0252 or tav:G4V39_10830 or camp:CFT03427_0995 | -
rxn33062_c: Guanosine-3',5'-bis(diphosphate) 3'-pyrophosphohydrolase | H2O + Guanosine 3',5'-bis(diphosphate) → PPi + GDP | cytosol | 3.1.7.2 | camp:CFT03427_1183 | -
rxn28100_c: Glutamine Ribosylpyrophosphate 5-Phosphate Amidotransferase | H2O + L-Glutamine + PRPP → PPi + L-Glutamate + H+ + 5-Phosphoribosylamine | cytosol | 2.4.2.14 | camp:CFT03427_0305 | -
rxn27916_c: Phosphoribosylglycinamide Synthetase | 5-Phosphoribosylamine + ATP + Glycine → GAR + ADP + Phosphate + H+ | cytosol | 6.3.4.13 | cfp:CR44_06250 | -
rxn33365_c: Xmp:Pyrophosphate Phosphoribosyltransferase | XAN + PRPP → PPi + H+ + XMP | cytosol | 2.4.2.22, 2.4.2.8 | camp:CFT03427_0586 | -
rxn37546_c: Phosphoribosylaminoimidazole-Succinocarboxamide Synthetase | ATP + L-Aspartate + 5'-Phosphoribosyl-4-carboxy-5-aminoimidazole → ADP + Phosphate + 2 H+ + SAICAR | cytosol | 6.3.2.6 | camp:CFT03427_0938 | -